Transport, Inner Membrane in Mycoplasmopsis bovis PG45
Subsystem of KBase model GCF_000183385.1, a genome-scale metabolic model of Mycoplasmopsis bovis PG45. It holds 16 reactions and 5 genes.
The model file names no subsystems; reactions are grouped by the subsystem or pathway that their identifiers have in BiGG, VMH, KEGG or MetaCyc, so a group may be only a fragment of its pathway.

1. D-glucosamine transport via PEP:Pyr PTS
   Phosphoenolpyruvate [cytosol] + GLUM [extracellular space] <-> Pyruvate [cytosol] + D-Glucosamine phosphate [cytosol]
   Genes: ptsP

2. D-fructose transport via PEP:Pyr PTS
   Phosphoenolpyruvate [cytosol] + D-Fructose [extracellular space] <-> Pyruvate [cytosol] + D-fructose-1-phosphate [cytosol]
   Genes: ptsP

3. mannitol transport via PEP:Pyr PTS
   Phosphoenolpyruvate [cytosol] + D-Mannitol [extracellular space] <-> Pyruvate [cytosol] + D-mannitol-1-phosphate [cytosol]
   Genes: ptsP

4. maltose transport via PEP:Pyr PTS
   Phosphoenolpyruvate [cytosol] + Maltose [extracellular space] <-> Pyruvate [cytosol] + maltose-6-phosphate [cytosol]
   Genes: ptsP

5. sucrose transport via PEP:Pyr PTS
   Phosphoenolpyruvate [cytosol] + Sucrose [extracellular space] <-> Pyruvate [cytosol] + 6-Phosphosucrose [cytosol]
   Genes: ptsP

6. Galactitol transport via PEP:Pyr PTS
   Phosphoenolpyruvate [cytosol] + Dulcose [extracellular space] <-> Pyruvate [cytosol] + Galactitol 1-phosphate [cytosol]
   Genes: ptsP

7. N-Acetyl-D-glucosamine transport via PEP:Pyr PTS
   Phosphoenolpyruvate [cytosol] + N-Acetyl-D-glucosamine [extracellular space] <-> Pyruvate [cytosol] + N-Acetyl-D-glucosamine 6-phosphate [cytosol]
   Genes: ptsP

8. arbutin transport via PEP:Pyr PTS
   Phosphoenolpyruvate [cytosol] + Ursin [extracellular space] <-> Pyruvate [cytosol] + Arbutin-6P [cytosol]
   Genes: ptsP

9. D-sorbitol transport via PEP:Pyr PTS
   Phosphoenolpyruvate [cytosol] + Sorbitol [extracellular space] <-> Pyruvate [cytosol] + Sorbitol 6-phosphate [cytosol]
   Genes: ptsP

10. D-mannose transport via PEP:Pyr PTS
   Phosphoenolpyruvate [cytosol] + D-Mannose [extracellular space] <-> Pyruvate [cytosol] + D-mannose-6-phosphate [cytosol]
   Genes: ptsP

11. D-glucose transport via PEP:Pyr PTS
   D-Glucose [extracellular space] + Phosphoenolpyruvate [cytosol] <-> Pyruvate [cytosol] + D-glucose-6-phosphate [cytosol]
   Genes: ptsP

12. trehalose transport via PEP:Pyr PTS
   Phosphoenolpyruvate [cytosol] + TRHL [extracellular space] <-> Pyruvate [cytosol] + Trehalose 6-phosphate [cytosol]
   Genes: ptsP

13. spermidine transport via ABC system, EC 3.6.3.31
   H2O [cytosol] + ATP [cytosol] + Spermidine [extracellular space] -> ADP [cytosol] + Phosphate [cytosol] + H+ [cytosol] + Spermidine [cytosol]
   Genes: MBOVPG45_RS00665 and MBOVPG45_RS00675 and MBOVPG45_RS00670

14. putrescine transport via ABC system, EC 3.6.3.31
   H2O [cytosol] + ATP [cytosol] + Putrescine [extracellular space] -> ADP [cytosol] + Phosphate [cytosol] + H+ [cytosol] + Putrescine [cytosol]
   Genes: MBOVPG45_RS00665 and MBOVPG45_RS00675 and MBOVPG45_RS00670

15. monosaccharide-transporting ATPase, EC 3.6.3.17
   H2O [cytosol] + ATP [cytosol] + D-Ribose [extracellular space] -> ADP [cytosol] + Phosphate [cytosol] + H+ [cytosol] + D-Ribose [cytosol]
   Genes: MBOVPG45_RS00095

16. manganese transport in via proton symport, EC 2.A.55.-.-
   Mn2+ [extracellular space] + H+ [extracellular space] -> Mn2+ [cytosol] + H+ [cytosol]